A KEGG organism pathway
Organism: Achromobacter sp. AONIH1 (Prokaryotes > Bacteria > Betaproteobacteria > Achromobacter)
Projected from a reference pathway through KEGG orthologs, so not all of it need apply to this organism.

Reactions:
Palmitoyl-CoA => Hexadecanoic acid. Palmitoyl-CoA + H2O <=> CoA + Hexadecanoic acid (R01274, EC 3.1.2.2, 3.1.2.-). Catalysed by acyl-CoA thioesterase I: C2U31_21155; acyl-CoA thioesterase: C2U31_08870.
Stearoyl-CoA => Oleoyl-CoA. Stearoyl-CoA + 2 Ferrocytochrome b5 + Oxygen + 2 H+ <=> Oleoyl-CoA + 2 Ferricytochrome b5 + 2 H2O (R02222, EC 1.14.19.1). Catalysed by stearoyl-CoA desaturase (Delta-9 desaturase): C2U31_24105.
Palmitoyl-CoA => Palmitoleoyl-CoA. Palmitoyl-CoA + 2 Ferrocytochrome b5 + Oxygen + 2 H+ <=> Palmitoleoyl-CoA + 2 Ferricytochrome b5 + 2 H2O (R12173, EC 1.14.19.1). Catalysed by stearoyl-CoA desaturase (Delta-9 desaturase): C2U31_24105.

This pathway is Biosynthesis of unsaturated fatty acids - Achromobacter sp. AONIH1.
KEGG pathway achr01040
Class: Metabolism > Lipid metabolism
